Cardiolipin Biosynthesis CL(a-13:0/i-12:0/i-21:0/a-13:0) (SMP0045527, PW046433)

Organism: Homo sapiens
Category: Metabolite Pathway / Disease

Summary
Cardiolipin (CL) is an important component of the inner mitochondrial membrane where it constitutes about 20% of the total lipid composition. It is essential for the optimal function of numerous enzymes that are involved in mitochondrial energy metabolism. (Wikipedia) Cardiolipin biosynthesis occurs mainly in the mitochondria, but there also exists an alternative synthesis route for CDP-diacylglycerol that takes place in the endoplasmic reticulum. This second route may supplement this pathway. All membrane-localized enzymes are coloured dark green in the image. First, dihydroxyacetone phosphate (or glycerone phosphate) from glycolysis is used by the cytosolic enzyme glycerol-3-phosphate dehydrogenase [NAD(+)] to synthesize sn-glycerol 3-phosphate. Second, the mitochondrial outer membrane enzyme glycerol-3-phosphate acyltransferase esterifies an acyl-group to the sn-1 position of sn-glycerol 3-phosphate to form 1-acyl-sn-glycerol 3-phosphate (lysophosphatidic acid or LPA). Third, the enzyme 1-acyl-sn-glycerol-3-phosphate acyltransferase converts LPA into phosphatidic acid (PA or 1,2-diacyl-sn-glycerol 3-phosphate) by esterifying an acyl-group to the sn-2 position of the glycerol backbone. PA is then transferred to the inner mitochondrial membrane to continue cardiolipin synthesis. Fourth, magnesium-dependent phosphatidate cytidylyltransferase catalyzes the conversion of PA into CDP-diacylglycerol. Fifth, CDP-diacylglycerol--glycerol-3-phosphate 3-phosphatidyltransferase synthesizes phosphatidylglycerophosphate (PGP). Sixth, phosphatidylglycerophosphatase and protein-tyrosine phosphatase dephosphorylates PGP to form phosphatidylglycerol (PG). Last, cardiolipin synthase catalyzes the synthesis of cardiolipin by transferring a phosphatidyl group from a second CDP-diacylglycerol to PG. It requires a divalent metal cation cofactor. Newly synthesized cardiolipins undergo remodeling, a process carried out by the enzyme tafazzin. A mutated tafazzin gene disrupts this post-synthetic remodeling and causes Barth syndrome (BTHS), an X-linked human disease (PMID: 16973164). BTHS patients seem to lack acyl specificity and consequently, many potential cardiolipin species can exist (PMID: 16226238).

Reactions
1. NADH + Dihydroxyacetone phosphate + Hydrogen Ion => NAD + Glycerol 3-phosphate; catalysed by Glycerol-3-phosphate dehydrogenase [NAD(+)], cytoplasmic (GPD1)
2. Anteisotridecanoyl-CoA + Glycerol 3-phosphate => Coenzyme A + LPA(a-13:0/0:0); catalysed by Glycerol-3-phosphate acyltransferase 1, mitochondrial (GPAM)
3. Isododecanoyl-CoA + LPA(a-13:0/0:0) => Coenzyme A + PA(a-13:0/i-12:0); catalysed by 1-acyl-sn-glycerol-3-phosphate acyltransferase epsilon (AGPAT5)
4. PA(a-13:0/i-12:0) + Cytidine triphosphate => CDP-DG(a-13:0/i-12:0) + Pyrophosphate; catalysed by Phosphatidate cytidylyltransferase 2 (CDS2); EC 2.7.7.41
5. CDP-DG(a-13:0/i-12:0) + Glycerol 3-phosphate => Cytidine monophosphate + PGP(a-13:0/i-12:0); catalysed by CDP-diacylglycerol--glycerol-3-phosphate 3-phosphatidyltransferase, mitochondrial (PGS1); EC 2.7.8.5
6. Water + PGP(a-13:0/i-12:0) => PG(a-13:0/i-12:0) + Phosphate; catalysed by Phosphatidylglycerophosphatase and protein-tyrosine phosphatase 1 (PTPMT1)
7. CDP-DG(i-21:0/a-13:0) + PG(a-13:0/i-12:0) => Cytidine monophosphate + CL(a-13:0/i-12:0/i-21:0/a-13:0); catalysed by Cardiolipin synthase (CRLS1)

Linked pathways
Glycolysis via Dihydroxyacetone phosphate

Proteins
Phosphatidate cytidylyltransferase 2 (CDS2, O95674); Cardiolipin synthase (CRLS1, Q9UJA2); CDP-diacylglycerol--glycerol-3-phosphate 3-phosphatidyltransferase, mitochondrial (PGS1, Q32NB8); Glycerol-3-phosphate acyltransferase 1, mitochondrial (GPAM, Q9HCL2); Glycerol-3-phosphate dehydrogenase [NAD(+)], cytoplasmic (GPD1, P21695); Phosphatidylglycerophosphatase and protein-tyrosine phosphatase 1 (PTPMT1, Q8WUK0); 1-acyl-sn-glycerol-3-phosphate acyltransferase epsilon (AGPAT5, Q9NUQ2)

Metabolites
Anteisotridecanoyl-CoA; CDP-DG(a-13:0/i-12:0); CDP-DG(i-21:0/a-13:0); CL(a-13:0/i-12:0/i-21:0/a-13:0); Coenzyme A; Cytidine monophosphate; Cytidine triphosphate; Dihydroxyacetone phosphate; Glycerol 3-phosphate; Hydrogen Ion; Isododecanoyl-CoA; LPA(a-13:0/0:0); NAD; NADH; PA(a-13:0/i-12:0); PG(a-13:0/i-12:0); PGP(a-13:0/i-12:0); Phosphate; Pyrophosphate; Water

References
PMID 16678169, PMID 21173190, PMID 22409430, PMID 18238778, PMID 16460752, PMID 24549054, PMID 7772607, PMID 14702039, PMID 17974005